1034345.3 (emmamglass/ProbioticsAndWomensHealth): Arginine and proline metabolism
Organism: Senegalimassilia anaerobia JC110
25 reactions and 30 genes.
The model file names no subsystems; reactions are grouped by the subsystem or pathway that their identifiers have in BiGG, VMH, KEGG or MetaCyc, so a group may be only a fragment of its pathway.
The model names genes by KEGG entries, such as caer:CSV91_06095. These are probably homologs, not this organism's own genes.

reaction | equation | compartment | EC | gene rule | PMID
AGMATINE-DEIMINASE-RXN | Agmatine + H2O -> N-Carbamoylputrescine + NH3 | cytosol | 3.5.3.12 | caer:CSV91_06095 or ele:Elen_0412 | -
4-(Glutamylamino)butanoate amidohydrolase | gamma-Glutamyl-GABA + H2O <-> GABA + L-Glutamate | cytosol | 3.5.1.94 | opo:DSM2777_12830 | -
ATP-L-glutamate 5-phosphotransferase | ATP + L-Glutamate <-> L-Glutamyl 5-phosphate + ADP | cytosol | 2.7.2.11 | gpa:GPA_00590 | -
Glutamate-5-Semialdehyde Dehydrogenase, Glyoxysome | NADPH + H+ + L-Glutamyl 5-phosphate -> L-Glutamate5-semialdehyde + NADP + Phosphate | cytosol | 1.2.1.41 | ele:Elen_2009 | -
2-N-acetyl-L-ornithine:L-glutamate N-acetyltransferase | N-Acetylornithine + L-Glutamate <-> Ornithine + N-Acetyl-L-glutamate | cytosol | 2.3.1.35 | eyy:EGYY_08790 | -
Carbamoyl-phosphate:L-ornithine carbamoyltransferase | Ornithine + Carbamoylphosphate -> Citrulline + Phosphate + H+ | cytosol | 2.1.3.3 | cthm:CFE_2606 or cbac:JI75_05700 or eyy:EGYY_02300 | -
N-acetyl-L-citrulline amidohydrolase | N-Acetyl-L-citrulline + H2O <-> Acetate + Citrulline | cytosol | 3.5.1.16 | mmes:MMSR116_01735 | -
2-N-acetyl-L-ornithine amidohydrolase | H2O + N-Acetylornithine <-> Acetate + Ornithine | cytosol | 3.5.1.14, 3.5.1.16 | mmes:MMSR116_01735 | -
L-Arginine:4-Aminobutanoate Amidinotransferase | L-Arginine + GABA <-> 4-Guanidinobutanoate + Ornithine | cytosol | 2.1.4.1 | gpa:GPA_26090 | -
L-Ornithine Ammonia-Lyase (Cyclizing; L-Proline-Forming) | Ornithine -> L-Proline + NH3 | cytosol | 4.3.1.12 | lib:E4T55_13080 | -
Proline Racemase | L-Proline -> D-Proline | cytosol | 5.1.1.4 | apra:G3A50_21160 | -
1-pyrroline-5-carboxylate reductase | NADP + L-Proline <-> 1-Pyrroline-5-carboxylate + NADPH + 2 H+ | cytosol | 1.5.1.2 | eyy:EGYY_20760 or fpla:A4U99_07255 or tphg:FUT81_06700 | -
1-pyrroline-5-carboxylate reductase | NAD + L-Proline <-> NADH + 2 H+ + 1-Pyrroline-5-carboxylate | cytosol | 1.5.1.2 | eyy:EGYY_20760 or fpla:A4U99_07255 or tphg:FUT81_06700 | -
Ornithine Decarboxylase | Ornithine + H+ -> Putrescine + CO2 | cytosol | 4.1.1.17 | nsh:GXM_10276 | -
ACETYLGLUTKIN-RXN | N-Acetyl-L-glutamate + ATP <-> n-acetylglutamyl-phosphate + ADP | cytosol | 2.7.2.8 | eyy:EGYY_08800 | -
N-Acetyl-G-Glutamyl-Phosphate Reductase, Irreversible, Mitochondrial | NADPH + H+ + n-acetylglutamyl-phosphate <-> NADP + Phosphate + 2-Acetamido-5-oxopentanoate | cytosol | 1.2.1.38 | ele:Elen_2344 | -
2-N-acetyl-L-ornithine:2-oxoglutarate 5-aminotransferase | 2-Oxoglutarate + N-Acetylornithine <-> 2-Acetamido-5-oxopentanoate + L-Glutamate | cytosol | 2.6.1.11 | eyy:EGYY_08810 | -
Amino-Acid N-Acetyltransferase | Acetyl-CoA + L-Glutamate -> CoA + H+ + N-Acetyl-L-glutamate | cytosol | 2.3.1.1 | eyy:EGYY_08790 | -
L-erythro-4-Hydroxyglutamate:2-oxoglutarate aminotransferase | (2S,4R)-2-amino-4-hydroxypentanedioate + 2-Oxoglutarate <-> (2R)-2-hydroxy-4-oxopentanedioate + L-Glutamate | cytosol | 2.6.1.1, 2.6.1.23 | shi:Shel_27170 or eyy:EGYY_02660 | -
4-Guanidinobutanamide amidohydrolase | 4-Guanidinobutanamide + H2O -> NH3 + 4-Guanidinobutanoate | cytosol | 3.5.1.4 | ele:Elen_2928 or ele:Elen_2995 or lagg:B0E33_10030 | -
HPROa | trans-4-Hydroxy-L-proline + NAD <-> 3-Hydroxy-L-1-pyrroline-5-carboxylate + NADH + 2 H+ | cytosol | 1.5.1.2 | eyy:EGYY_20760 or fpla:A4U99_07255 or tphg:FUT81_06700 | -
L-hydroxyproline dehydrogenase (NADP) | NADP + trans-4-Hydroxy-L-proline <-> NADPH + 2 H+ + 3-Hydroxy-L-1-pyrroline-5-carboxylate | cytosol | 1.5.1.2 | eyy:EGYY_20760 or fpla:A4U99_07255 or tphg:FUT81_06700 | -
Urea:carbon-dioxide ligase (ADP-forming) | Urea + ATP + H2CO3 <-> Allophanate + ADP + Phosphate + H+ | cytosol | 6.3.4.6 | haa:A5892_09555 | -
Urea-1-carboxylate amidohydrolase | Allophanate + H2O + 3 H+ -> 2 CO2 + 2 NH3 | cytosol | 3.5.1.54 | rsp:RSP_3449 | -
ARGININE-DEIMINASE-RXN | H2O + L-Arginine -> NH3 + Citrulline | cytosol | 3.5.3.6 | ele:Elen_0153 or eyy:EGYY_18970 or amic:Ami3637_09000 | -

Genes: cthm:CFE_2606, cbac:JI75_05700, eyy:EGYY_02300, apra:G3A50_21160, caer:CSV91_06095, ele:Elen_0412, gpa:GPA_00590, eyy:EGYY_08800, opo:DSM2777_12830, gpa:GPA_26090, ele:Elen_2928, ele:Elen_2995, lagg:B0E33_10030, lib:E4T55_13080, eyy:EGYY_08790, eyy:EGYY_20760, fpla:A4U99_07255, tphg:FUT81_06700, haa:A5892_09555, rsp:RSP_3449, eyy:EGYY_08810, ele:Elen_0153, eyy:EGYY_18970, amic:Ami3637_09000, shi:Shel_27170, eyy:EGYY_02660, nsh:GXM_10276, mmes:MMSR116_01735, ele:Elen_2344, ele:Elen_2009